One subsystem of SRR9220106.asm1 (Gibbons-Lab/2021_microbiome_course_data), a genome-scale metabolic model of an organism or community that the file does not name: 3 reactions and 2 genes.
The model file names no subsystems; reactions are grouped by the subsystem or pathway that their identifiers have in BiGG, VMH, KEGG or MetaCyc, so a group may be only a fragment of its pathway.

1. L-aspartate oxidase, EC 1.4.1.21
   L-Aspartate + NAD+ → 2 H+ + Iminoaspartate + NADH  (cytosol)
   Genes: k141_527_206
   Rhea 42440, 42441; KEGG R07410; MetaNetX MNXR96089

2. L-aspartate oxidase, EC 1.4.1.21
   L-Aspartate + NADP+ → 2 H+ + Iminoaspartate + NADPH  (cytosol)
   Genes: k141_527_206
   Rhea 42444, 42445; KEGG R07407; MetaNetX MNXR96090

3. NAPRTase (rev), EC 2.4.2.11
   H+ + Nicotinate + 5-Phospho-alpha-D-ribose 1-diphosphate ⇌ Nicotinate D-ribonucleotide + Diphosphate  (cytosol)
   Genes: k141_444_70
   Rhea 13393, 13394; MetaNetX MNXR101910

Subsystem: Nicotinate and nicotinamide metabolism